One subsystem of iMS837_ALA_acetate (SBGlab/GEM-Synechococcus-elongatus-PCC-7942-iMS837), a genome-scale metabolic model of Synechococcus elongatus PCC 7942 = FACHB-805: 11 reactions and 8 genes.
The model file names no subsystems; reactions are grouped by the subsystem or pathway that their identifiers have in BiGG, VMH, KEGG or MetaCyc, so a group may be only a fragment of its pathway.

reaction | equation | compartment | EC | gene rule | PMID
Geranylgeranyl-diphosphate geranylgeranyl-diphosphate geranylgeranyltransferase | 2 Geranylgeranyl diphosphate -> Prephytoene diphosphate + Diphosphate | cytosol | 2.5.1.32, 2.5.1.99 | Synpcc7942_1984 | -
Prephytoene diphosphate geranylgeranyl-diphosphategeranylgeranyltransferase | Prephytoene diphosphate -> Diphosphate + Phytoene | cytosol | - | Synpcc7942_1984 | -
Phytoene dehydrogenase | Phytoene + NADP+ -> Phytofluene + H+ + NADPH | cytosol | - | Synpcc7942_1983 | -
15-cis-phytoene:plastoquinone oxidoreductase | 2 Plastoquinone-9 [thylakoid membrane] + Phytoene [cytosol] -> 2 Plastoquinol-9 [thylakoid membrane] + 9,15,9-tricis-zeta-Carotene [cytosol] | several | - | Synpcc7942_1983 | -
9,15,9-tricis-zeta-carotene cis-trans-isomerase | 9,15,9-tricis-zeta-Carotene -> 9,9-dicis-zeta-Carotene | cytosol | - | Synpcc7942_1979 | -
7,9,9-tricis-neurosporene:quinone oxidoreductase | 2 Plastoquinone-9 [thylakoid membrane] + 9,9-dicis-zeta-Carotene [cytosol] -> 2 Plastoquinol-9 [thylakoid membrane] + 7,9,7,9-tetracis-Lycopene [cytosol] | several | - | Synpcc7942_1512 | -
7,9,7,9-tetracis-lycopene cis-trans-isomerase | 7,9,7,9-tetracis-Lycopene -> Lycopene | cytosol | - | Synpcc7942_1246 or Synpcc7942_1723 or Synpcc7942_0970 | -
Zeta-carotene desaturase | Oxygen + H+ + zeta-Carotene + NADPH -> Neurosporene + 2 H2O + NADP+ | cytosol | - | Synpcc7942_1512 | -
Neurosporene oxidoreductase | Oxygen + Neurosporene + H+ + NADPH -> 2 H2O + Lycopene + NADP+ | cytosol | - | Synpcc7942_1512 and Synpcc7942_1246 | -
Beta-carotene hydroxylase (beta-cryptoxanthin forming) | Oxygen + NADH + H+ + beta-Carotene -> beta-Cryptoxanthin + H2O + NAD+ | cytosol | - | Synpcc7942_2439 | -
Beta-carotene hydroxylase (zeaxanthin forming) | Oxygen + beta-Cryptoxanthin + NADH + H+ -> Zeaxanthin + H2O + NAD+ | cytosol | - | Synpcc7942_2439 | -

Genes: Synpcc7942_1512, Synpcc7942_1246, Synpcc7942_1984, Synpcc7942_2439, Synpcc7942_1983, Synpcc7942_1979, Synpcc7942_1723, Synpcc7942_0970

Subsystem: Carotenoid biosynthesis